Histidine metabolism in Homo sapiens
Subsystem of model_modified (SysBioChalmers/EnzymeConstrained_humanModels), a genome-scale metabolic model of Homo sapiens. It holds 11 reactions and 33 genes.

reaction | equation | compartment | EC | gene rule | PMID
HMR_4429 | histamine + SAM → H+ + N-methylhistamine + SAH | cytosol | 2.1.1.8 | HNMT | -
HMR_4430 | H2O + N-methylhistamine + O2 → H+ + H2O2 + methylimidazole-acetaldehyde + NH3 | cytosol | 1.4.3.4 | MAOA | -
HMR_4431 | H2O + methylimidazole-acetaldehyde + NAD+ → 2 H+ + methylimidazoleacetic acid + NADH | cytosol | 1.2.1.5 | ALDH3B1 or ALDH1A3 | -
HMR_5337 | GSH + urocanate ⇌ S-[2-carboxy-1-(1H-imidazol-4-yl)ethyl]glutathione | cytosol | 2.5.1.- | COX10 or ARID4B or DHDDS or UBIAD1 or TYW2 | 11669511
HMR_5336 | 2 H+ + H2O + S-[2-carboxy-1-(1H-imidazol-4-yl)ethyl]glutathione ⇌ glutamate + glycine + S-[2-carboxy-1-(1H-imidazol-4-yl)ethyl]-L-cysteine | cytosol | 3.5.1.- | SIRT2 or SIRT6 or ACER3 or SIRT1 or SIRT5 or OARD1 or MACROD1 or NAAA or SIRT3 or NTAQ1 or NTAN1 or MACROD2 or SIRT7 | -
HMR_5338 | acetyl-CoA + S-[2-carboxy-1-(1H-imidazol-4-yl)ethyl]-L-cysteine → CoA + H+ + N-acetyl-S-[2-carboxy-1-(1H-imidazol-4-yl)ethyl]-L-cysteine | cytosol | 2.3.1.199 | ELOVL5 or ELOVL1 or ELOVL7 or ELOVL6 or ELOVL2 | 8898873, 11669511
HMR_5339 | H2O + N-acetyl-S-[2-carboxy-1-(1H-imidazol-4-yl)ethyl]-L-cysteine ⇌ acetate + S-[2-carboxy-1-(1H-imidazol-4-yl)ethyl]-L-cysteine | cytosol | 3.5.1.- | SIRT2 or SIRT6 or ACER3 or SIRT1 or SIRT5 or OARD1 or MACROD1 or NAAA or SIRT3 or NTAQ1 or NTAN1 or MACROD2 or SIRT7 | 11669511, 8898873
HMR_5340 | H2O + S-[2-carboxy-1-(1H-imidazol-4-yl)ethyl]-L-cysteine → NH4+ + S-[2-carboxy-1-(1H-imidazol-4-yl)ethyl]-3-thiolactate | cytosol | 3.5.1.- | SIRT2 or SIRT6 or ACER3 or SIRT1 or SIRT5 or OARD1 or MACROD1 or NAAA or SIRT3 or NTAQ1 or NTAN1 or MACROD2 or SIRT7 | 11669511
HMR_8783 | H2O + histamine + O2 → H+ + H2O2 + imidazole-4-acetaldehyde + NH3 | cytosol | 1.4.3.6, 1.4.3.21, 1.4.3.22 | AOC2 | -
HMR_8784 | H2O + imidazole-4-acetaldehyde + NAD+ → 2 H+ + imidazole-4-acetate + NADH | cytosol | 1.2.1.3 | ALDH3A2 or ALDH2 or ALDH1B1 or ALDH9A1 or ALDH7A1 | -
HMR_8786 | H2O + imidazole-4-acetaldehyde + NAD+ → 2 H+ + imidazole-4-acetate + NADH | mitochondria | 1.2.1.4, 1.2.1.5 | ALDH2 or ALDH1B1 or ALDH7A1 | -